Pantothenate and CoA biosynthesis in Enterobacter asburiae (strain LF7a)
Subsystem of Path2Models BMID000000141014, a genome-scale metabolic model of Enterobacter asburiae (strain LF7a). It holds 20 reactions and 22 genes.
The model assigns no subsystems; reactions are grouped by the KEGG pathway of their KEGG reaction, so a group may be only a fragment of its pathway. Arrows are two-way because the pipeline did not curate directions.

- H(+) + 2 pyruvate <=> CO(2) + 2-acetyllactate in the intracellular. pyruvate:pyruvate acetaldehydetransferase (decarboxylating) (EC 2.2.1.6, 4.1.3.18), encoded by Entas_0033 or Entas_0034 or Entas_0678 or Entas_0679 or Entas_4301 or Entas_4302.
- H(+) + 2-acetyllactate + NADPH <=> NADP(+) + 2,3-dihydroxy-3-methylbutanoate in the intracellular. 2,3-Dihydroxy-3-methylbutanoate:NADP+ oxidoreductase (isomerizing) (EC 1.1.1.86), encoded by Entas_4296.
- 2,3-dihydroxy-3-methylbutanoate <=> H2O + 3-methyl-2-oxobutanoate in the intracellular. 2,3-Dihydroxy-3-methylbutanoate hydro-lyase (EC 4.2.1.9), encoded by Entas_4299.
- 3-methyl-2-oxobutanoate + L-glutamate <=> L-valine zwitterion + 2-oxoglutarate in the intracellular. L-Valine:2-oxoglutarate aminotransferase (EC 2.6.1.42, 2.6.1.6), encoded by Entas_4300 or Entas_0170 or Entas_3006.
- (6R)-5,10-methylenetetrahydrofolate + H2O + 3-methyl-2-oxobutanoate <=> (6S)-5,6,7,8-tetrahydrofolate + 2-dehydropantoate in the intracellular. 5,10-Methylenetetrahydrofolate:3-methyl-2-oxobutanoate hydroxymethyltransferase (EC 2.1.2.11), encoded by Entas_0735.
- H(+) + NADPH + 2-dehydropantoate <=> NADP(+) + (R)-pantoate in the intracellular. (R)-Pantoate:NADP+ 2-oxidoreductase (EC 1.1.1.169), encoded by Entas_0925.
- H(+) + diphosphate(3-) + AMP + (R)-pantothenate <=> beta-alanine zwitterion + ATP + (R)-pantoate in the intracellular. (R)-Pantoate:beta-alanine ligase (AMP-forming) (EC 6.3.2.1), encoded by Entas_0734.
- H(+) + L-aspartate(1-) <=> CO(2) + beta-alanine zwitterion in the intracellular. L-aspartate 1-carboxy-lyase (beta-alanine-forming) (EC 4.1.1.11, 4.1.1.15), encoded by Entas_0733.
- H2O + (R)-pantothenate <=> beta-alanine zwitterion + (R)-pantoate in the intracellular. Pantothenate amidohydrolase (EC 3.5.1.22), encoded by Entas_0734.
- H(+) + N-[(R)-4-phosphonatopantothenoyl]-L-cysteinate <=> CO(2) + D-pantetheine 4'-phosphate in the intracellular. N-[(R)-4'-Phosphopantothenoyl]-L-cysteine carboxy-lyase (EC 4.1.1.36), encoded by Entas_0109.
- H2O + holo-[acyl-carrier protein] <=> apo-[acyl-carrier protein] + D-pantetheine 4'-phosphate in the intracellular. [Acyl-carrier-protein] 4'-pantetheine-phosphohydrolase (EC 3.1.4.14), encoded by Entas_0904.
- CoA + apo-[acyl-carrier protein] <=> adenosine 3',5'-bisphosphate + holo-[acyl-carrier protein] in the intracellular. CoA:apo-[acyl-carrier-protein] pantetheinephosphotransferase (EC 2.7.8.-, 2.7.8.7), encoded by Entas_3279 or Entas_4169.
- H(+) + D-pantetheine 4'-phosphate + ADP <=> pantetheine + ATP in the intracellular. ATP:pantothenate 4'-phosphotransferase (EC 2.7.1.33, 2.7.1.34), encoded by Entas_0211.
- H(+) + ATP + D-pantetheine 4'-phosphate <=> diphosphate(3-) + 3'-dephospho-CoA(2-) in the intracellular. ATP:pantetheine-4'-phosphate adenylyltransferase (EC 2.7.7.3), encoded by Entas_0114.
- H(+) + CoA + ADP <=> ATP + 3'-dephospho-CoA(2-) in the intracellular. ATP:dephospho-CoA 3'-phosphotransferase (EC 2.7.1.24), encoded by Entas_0702.
- H2O + 3'-dephospho-CoA(2-) <=> 2 H(+) + AMP + D-pantetheine 4'-phosphate in the intracellular. Dephospho-CoA nucleotidohydrolase (EC 3.6.1.9), encoded by Entas_0114.
- H(+) + diphosphate(3-) + AMP + N-[(R)-4-phosphonatopantothenoyl]-L-cysteinate <=> ATP + (R)-4'-phosphopantothenate + L-cysteine zwitterion in the intracellular. (R)-4'-Phosphopantothenate:L-cysteine ligase (EC 6.3.2.5), encoded by Entas_0109.
- (R)-4'-phosphopantothenate + L-cysteine zwitterion + CTP(3-) <=> H(+) + diphosphate(3-) + CMP + N-[(R)-4-phosphonatopantothenoyl]-L-cysteinate in the intracellular. (R)-4'-Phosphopantothenate:L-cysteine ligase (EC 6.3.2.5), encoded by Entas_0109.
- H(+) + N-[(R)-4-phosphonatopantothenoyl]-L-cysteinate + ADP <=> ATP + N-[(R)-pantothenoyl]-L-cysteinate in the intracellular. ATP:pantothenate 4'-phosphotransferase (EC 2.7.1.33), encoded by Entas_0211.
- H(+) + (R)-4'-phosphopantothenate + ADP <=> ATP + (R)-pantothenate in the intracellular. ATP:pantothenate 4'-phosphotransferase (EC 2.7.1.33), encoded by Entas_0211.